Alginate biosynthesis in an organism or community that the file does not name
Subsystem of SRR9206042.asm1 (Gibbons-Lab/2021_microbiome_course_data), a genome-scale metabolic model of an organism or community that the file does not name. It holds 4 reactions and 2 genes.
The model file names no subsystems; reactions are grouped by the subsystem or pathway that their identifiers have in BiGG, VMH, KEGG or MetaCyc, so a group may be only a fragment of its pathway.

reaction | equation | compartment | EC | gene rule | PMID
GDPMANNDH: GDP mannose 6 dehydrogenase | GDP-D-mannose + H2O + 2 Nicotinamide adenine dinucleotide -> GDP D mannuronate + 3 H+ + 2 Nicotinamide adenine dinucleotide - reduced | cytosol | - | k141_6_50 | -
PALGSKT: Prealginate biosynthesis from KT2440 | 5 GDP D mannuronate [cytosol] + H2O [cytosol] -> 5 GDP [cytosol] + 5 H+ [periplasm] + Prealginate KT2440 beta 1 4 linked copolymers of beta D mannuronic acid 5 units [periplasm] | several | - | - | -
ALGAC5: O Acetylation of Alginate  5 units   acetyl coa dependent | 5 Acetyl-CoA [cytosol] + Prealginate KT2440 beta 1 4 linked copolymers of beta D mannuronic acid 5 units [periplasm] -> Alginate 5 units of D mannuronate completelly acetylated [periplasm] + 5 Coenzyme A [cytosol] | several | - | k141_64_261 | -
ALGSex6: Alginate secretion  AlgE dependent | Alginate 5 units of D mannuronate completelly acetylated [periplasm] -> Alginate 5 units of D mannuronate completelly acetylated [extracellular space] | several | - | - | -